One subsystem of AGORA2 Campylobacter ureolyticus ACS 301 V Sch3b, a genome-scale metabolic model of Campylobacter ureolyticus ACS 301 V Sch3b, version 2.01: 4 reactions and 4 genes.

reaction | equation | compartment | EC | gene rule | PMID
Erythrose 4-phosphate dehydrogenase | D-Erythrose 4-phosphate + Water + Nicotinamide adenine dinucleotide <-> 4-Phospho-D-erythronate + 2 proton + Nicotinamide adenine dinucleotide - reduced | cytosol | 1.2.1.72 | HMPREF9309_RS03655 | -
Pyridoxine biosynthesis glutamine amidotransferase | Glyceraldehyde 3-phosphate + L-glutamine + D-ribulose 5-phosphate(2-) -> L-glutamate + 3 Water + proton + hydrogenphosphate + Pyridoxal 5-phosphate | cytosol | 2.4.2.- | HMPREF9309_RS00530 | -
O-Phospho-4-hydroxy-L-threonine:2-oxoglutarate aminotransferase | L-glutamate + 2-Oxo-3-hydroxy-4-phosphobutanoate <-> 2-Oxoglutarate + O-Phospho-4-hydroxy-L-threonine | cytosol | 2.6.1.52 | HMPREF9309_RS03295 | -
4-Hydroxy-L-threonine synthase | Water + O-Phospho-4-hydroxy-L-threonine -> 4-Hydroxy-L-threonine + hydrogenphosphate | cytosol | 4.2.3.1 | HMPREF9309_RS06950 | -

Genes: HMPREF9309_RS06950, HMPREF9309_RS03655, HMPREF9309_RS03295, HMPREF9309_RS00530

Subsystem: Vitamin B6 metabolism